One subsystem of 774.13 (emmamglass/Bacterial_Pathogens_GENRE_Database), a genome-scale metabolic model of Bartonella bacilliformis: 5 reactions and 1 gene.
The model file names no subsystems; reactions are grouped by the subsystem or pathway that their identifiers have in BiGG, VMH, KEGG or MetaCyc, so a group may be only a fragment of its pathway.
Identifiers like bbk:BARBAKC583_0917 are KEGG genes, often of other species, which seem to stand in for this genome's matching genes.

reaction | equation | compartment | EC | gene rule | PMID
(R)-2,3-Dihydroxy-3-methylbutanoate:NADP+ oxidoreductase (isomerizing) | (2S)-2-hydroxy-2-methyl-3-oxobutanoate + NADPH + H+ <=> (2R)-2,3-dihydroxy-3-methylbutanoate + NADP | cytosol | 1.1.1.86 | bbk:BARBAKC583_0917 | -
(S)-2-Acetolactate methylmutase | (2S)-2-hydroxy-2-methyl-3-oxobutanoate <=> 2-Oxo-3-hydroxyisovalerate | cytosol | 1.1.1.86, 5.4.99.3 | bbk:BARBAKC583_0917 | -
(R)-2,3-Dihydroxy-3-methylbutanoate:NADP+ oxidoreductase | NADP + 2,3-Dihydroxy-isovalerate <=> NADPH + H+ + 2-Oxo-3-hydroxyisovalerate | cytosol | 1.1.1.86 | bbk:BARBAKC583_0917 | -
(S)-2-Aceto-2-hydroxybutanoate:NADP+ oxidoreductase (isomerizing) | 2-Aceto-2-hydroxybutanoate <=> (R)-3-Hydroxy-3-methyl-2-oxopentanoate | cytosol | 1.1.1.86, 5.4.99.3 | bbk:BARBAKC583_0917 | -
(R)-2,3-Dihydroxy-3-methylpentanoate:NADP+ oxidoreductase | 2,3-Dihydroxy-3-methylvalerate + NADP <=> NADPH + H+ + (R)-3-Hydroxy-3-methyl-2-oxopentanoate | cytosol | 1.1.1.86 | bbk:BARBAKC583_0917 | -

Subsystem: Valine, leucine and isoleucine biosynthesis